Pentose phosphate pathway in Bifidobacterium longum NCC2705
Subsystem of Bifidobacterium_longum_NCC2705_SEED_model (dengxiao01/model_contorl), a genome-scale metabolic model of Bifidobacterium longum NCC2705. It holds 12 reactions and 12 genes.
The model file names no subsystems; reactions are grouped by the subsystem or pathway that their identifiers have in BiGG, VMH, KEGG or MetaCyc, so a group may be only a fragment of its pathway.

reaction | equation | compartment | EC | gene rule | PMID
mnxr112107c3 | beta-D-fructose 6-phosphate + D-erythrose 4-phosphate <=> D-sedoheptulose 7-phosphate + D-glyceraldehyde 3-phosphate | cytoplasm | 2.2.1.2 | peg.665 | -
mnxr152015c3 | alpha-D-ribose 5-phosphate + D-xylulose 5-phosphate <=> 2 H(+) + D-sedoheptulose 7-phosphate + D-glyceraldehyde 3-phosphate | cytoplasm | 2.2.1.1 | peg.666 | -
mnxr146784c3 | D-erythrose 4-phosphate + dihydroxyacetone phosphate <=> sedoheptulose 1,7-bisphosphate | cytoplasm | 4.1.2.-, 4.1.2.13 | peg.505 | -
mnxr151239c3 | H(+) + ADP + 2-deoxy-D-ribose 5-phosphate <=> ATP + aldehydo-2-deoxy-D-ribose | cytoplasm | 2.7.1.15, 2.7.1.229 | peg.1359 or peg.1686 | -
mnxr188641c3 | 6-phospho-D-glucono-1,5-lactone + H2O <=> H(+) + 6-phospho-D-gluconate | cytoplasm | 3.1.1.31 | peg.412 | -
mnxr100389c3 | NADP(+) + 6-phospho-D-gluconate => CO2 + D-ribulose 5-phosphate + NADPH | cytoplasm | 1.1.1.351, 1.1.1.44 | peg.413 | -
mnxr104083c3 | D-ribulose 5-phosphate <=> D-xylulose 5-phosphate | cytoplasm | 5.1.3.1 | peg.701 | -
mnxr107093c3 | D-xylulose 5-phosphate + phosphate => acetyl phosphate + D-glyceraldehyde 3-phosphate + H2O | cytoplasm | 4.1.2.22, 4.1.2.9 | peg.902 | -
mnxr189850c3 | alpha-D-ribose 5-phosphate <=> D-ribulose 5-phosphate + 2 H(+) | cytoplasm | 5.3.1.6 | peg.1542 | -
mnxr191105c3 | 6-phospho-D-glucono-1,5-lactone + H(+) + NADPH <=> beta-D-glucose 6-phosphate + NADP(+) | cytoplasm | 1.1.1.363, 1.1.1.49 | peg.410 | -
mnxr191107c3 | beta-D-glucose 6-phosphate <=> D-glucose 6-phosphate | cytoplasm | 5.1.3.15, 5.3.1.9 | peg.253 | -
mnxr192434c3 | 6-phospho-D-glucono-1,5-lactone + H(+) + NADPH <=> D-glucose 6-phosphate + NADP(+) | cytoplasm | 1.1.1.363, 1.1.1.47, 1.1.1.49 | peg.410 | -

Genes: peg.413, peg.701, peg.902, peg.665, peg.505, peg.1359, peg.1686, peg.666, peg.412, peg.1542, peg.410, peg.253